One subsystem of AGORA2 Escherichia coli S88, a genome-scale metabolic model of Escherichia coli S88, version 2.01: 12 reactions and 10 genes.

1. 3-methyl-2-oxobutanoate hydroxymethyltransferase, EC 2.1.2.11
   3-methyl-2-oxobutanoate + H2O + 5,10-Methylenetetrahydrofolate => 2-Dehydropantoate + 5,6,7,8-Tetrahydrofolate  (cytosol)
   Genes: 585035.6.147.peg
   MetaNetX MNXR3626

2. 2-dehydropantoate 2-reductase, EC 1.1.1.169
   2-Dehydropantoate + H+ + NADPH => NADP+ + (R)-Pantoate  (cytosol)
   Genes: 585035.6.419.peg

3. pantothenate synthase, EC 6.3.2.1
   beta-alanine + ATP + (R)-Pantoate => AMP + H+ + (R)-Pantothenate + Diphosphate  (cytosol)
   Genes: 585035.6.146.peg
   MetaNetX MNXR4088

4. Pantothenate Kinase, EC 2.7.1.33
   ATP + (R)-Pantothenate => D-4-Phosphopantothenate + ADP + H+  (cytosol)
   Genes: 585035.6.4346_7.peg
   Rhea 16376; KEGG R03018; MetaNetX MNXR103050

5. Phosphopantothenate-Cysteine Ligase, EC 6.3.2.-, 6.3.2.5
   D-4-Phosphopantothenate + ATP + L-cysteine => N-((R)-4-Phosphopantothenoyl)-L-cysteine + AMP + H+ + Diphosphate  (cytosol)
   Genes: ECS88_RS21835
   Rhea 25159; KEGG R04230; MetaNetX MNXR103120

6. Phosphopantothenoylcysteine Decarboxylase, EC 4.1.1.36
   N-((R)-4-Phosphopantothenoyl)-L-cysteine + H+ => CO2 + Pantetheine 4-phosphate  (cytosol)
   Genes: 585035.6.3982.peg
   Rhea 16796; KEGG R03269; MetaNetX MNXR103098

7. Phosphopantetheine Adenylyltransferase (Ec 2.7.7.3)
   ATP + H+ + Pantetheine 4-phosphate => Dephospho-CoA + Diphosphate  (cytosol)
   Genes: 585035.6.3977_15.peg
   MetaNetX MNXR4514

8. Dephospho Coenzyme A Kinase, EC 2.7.1.24
   ATP + Dephospho-CoA => ADP + CoA + H+  (cytosol)
   Genes: 585035.6.113_12.peg
   Rhea 18248; KEGG R00130; MetaNetX MNXR97762

9. ATP:Pantothenate 4-Phosphotransferase, EC 2.7.1.33
   ATP + pantetheine <=> ADP + H+ + Pantetheine 4-phosphate  (cytosol)
   Genes: 585035.6.4346_7.peg
   MetaNetX MNXR5843

10. (R)-4-Phosphopantothenate:L-Cysteine Ligase Ec:6.3.2.5
   D-4-Phosphopantothenate + CTP + L-cysteine => N-((R)-4-Phosphopantothenoyl)-L-cysteine + CMP + H+ + Diphosphate  (cytosol)
   Genes: 585035.6.3982.peg
   MetaNetX MNXR4400

11. acyl-carrier protein synthase, EC 2.7.8.7
   apoprotein + CoA => acyl carrier protein + H+ + adenosine 3,5-bismonophosphate(4-)  (cytosol)
   Genes: ECS88_RS15120
   MetaNetX MNXR81542

12. [acyl-carrier-protein] phosphodiesterase, EC 3.1.4.14
   acyl carrier protein + H2O => apoprotein + H+ + Pantetheine 4-phosphate  (cytosol)
   Genes: ECS88_RS02925
   MetaNetX MNXR81549

Genes: ECS88_RS15120, ECS88_RS02925, 585035.6.113_12.peg, 585035.6.419.peg, 585035.6.147.peg, 585035.6.146.peg, 585035.6.4346_7.peg, 585035.6.3982.peg, ECS88_RS21835, 585035.6.3977_15.peg

Subsystem: CoA synthesis